One subsystem of Path2Models BMID000000142258, a genome-scale metabolic model of Thermoanaerobacterium thermosaccharolyticum M0795: 28 reactions and 25 genes.
The model assigns no subsystems; reactions are grouped by the KEGG pathway of their KEGG reaction, so a group may be only a fragment of its pathway. Arrows are two-way because the pipeline did not curate directions.

1. alpha-D-Glucose 1-phosphate 1,6-phosphomutase, EC 5.4.2.10, 5.4.2.2, 5.4.2.5, 5.4.2.6, 5.4.2.8
   alpha-D-glucose 6-phosphate(2-) ⇌ alpha-D-glucose 1-phosphate(2-)  (intracellular)
   Genes: Thethe_00968

2. UTP:alpha-D-glucose-1-phosphate uridylyltransferase, EC 2.7.7.9
   H(+) + diphosphate(3-) + UDP-D-glucose(2-) ⇌ H(+) + UTP (3-) + alpha-D-glucose 1-phosphate(2-)  (intracellular)
   Genes: Thethe_00973

3. UDP-glucose:alpha-D-galactose-1-phosphate uridylyltransferase, EC 2.7.7.12
   alpha-D-galactose 1-phosphate(2-) + UDP-D-glucose(2-) ⇌ alpha-D-glucose 1-phosphate(2-) + UDP-alpha-D-galactose  (intracellular)
   Genes: Thethe_00670 or Thethe_02469

4. UDP-glucose 4-epimerase, EC 5.1.3.2
   UDP-D-glucose(2-) ⇌ UDP-alpha-D-galactose  (intracellular)
   Genes: Thethe_00672

5. UTP:alpha-D-galactose-1-phosphate uridylyltransferase, EC 2.7.7.10
   H(+) + diphosphate(3-) + UDP-alpha-D-galactose ⇌ H(+) + UTP (3-) + alpha-D-galactose 1-phosphate(2-)  (intracellular)
   Genes: Thethe_00670 or Thethe_02469

6. ATP:D-galactose 1-phosphotransferase, EC 2.7.1.6
   H(+) + alpha-D-galactose 1-phosphate(2-) + ADP ⇌ ATP + D-galactopyranose  (intracellular)
   Genes: Thethe_00671

7. R03634, EC 3.2.1.22
   raffinose + D-galactopyranose ⇌ stachyose + H2O  (intracellular)
   Genes: Thethe_02447

8. Stachyose fructohydrolase, EC 3.2.1.26
   stachyose + H2O ⇌ beta-D-fructofuranose + manninotriose  (intracellular)
   Genes: Thethe_00436 or Thethe_01932

9. R05549, EC 3.2.1.22
   melibiose + D-galactopyranose ⇌ manninotriose + H2O  (intracellular)
   Genes: Thethe_02447

10. sucrose glucohydrolase, EC 3.2.1.10, 3.2.1.20, 3.2.1.26, 3.2.1.48
   sucrose + H2O ⇌ beta-D-fructofuranose + D-glucopyranose  (intracellular)
   Genes: Thethe_00205 or Thethe_01931

11. Raffinose fructohydrolase, EC 3.2.1.26
   H2O + raffinose ⇌ melibiose + beta-D-fructofuranose  (intracellular)
   Genes: Thethe_00436 or Thethe_01932

12. melibiose galactohydrolase, EC 3.2.1.20, 3.2.1.22
   melibiose + H2O ⇌ D-glucopyranose + D-galactopyranose  (intracellular)
   Genes: Thethe_02447

13. Raffinose galactohydrolase, EC 3.2.1.22
   H2O + raffinose ⇌ sucrose + D-galactopyranose  (intracellular)
   Genes: Thethe_02447

14. Galactosylglycerol galactohydrolase, EC 3.2.1.22
   H2O + 3-beta-D-galactosyl-sn-glycerol ⇌ alditol + D-galactopyranose  (intracellular)
   Genes: Thethe_02447

15. Epimelibiose galactohydrolase, EC 3.2.1.22
   H2O + Epimelibiose ⇌ D-mannopyranose + D-galactopyranose  (intracellular)
   Genes: Thethe_02447

16. Melibiitol galactohydrolase, EC 3.2.1.22
   H2O + 1-O-β-D-glucopyranosyl-D-mannitol ⇌ D-glucitol + D-galactopyranose  (intracellular)
   Genes: Thethe_02447

17. 3-O-alpha-D-Galactosyl-1D-myo-inositol galactohydrolase, EC 3.2.1.22
   H2O + alpha-D-galactosyl-(1->3)-1D-myo-inositol ⇌ myo-inositol + D-galactopyranose  (intracellular)
   Genes: Thethe_02447

18. UTP:D-Tagatose 6-phosphate 1-phosphotransferase, EC 2.7.1.11
   2 H(+) + D-tagatose 1,6-bisphosphate + UDP ⇌ UTP (3-) + D-tagatofuranose 6-phosphate(2-)  (intracellular)
   Genes: Thethe_00748 or Thethe_01997

19. ATP:D-tagatose-6-phosphate 1-phosphotransferase, EC 2.7.1.11, 2.7.1.144, 2.7.1.145, 2.7.1.56
   H(+) + D-tagatose 1,6-bisphosphate + ADP ⇌ ATP + D-tagatofuranose 6-phosphate(2-)  (intracellular)
   Genes: Thethe_01997 or Thethe_00748

20. CTP:D-Tagatose 6-phosphate 1-phosphotransferase, EC 2.7.1.11
   2 H(+) + D-tagatose 1,6-bisphosphate + CDP ⇌ CTP(3-) + D-tagatofuranose 6-phosphate(2-)  (intracellular)
   Genes: Thethe_00748 or Thethe_01997

21. ITP:D-Tagatose 6-phosphate 1-phosphotransferase, EC 2.7.1.11
   2 H(+) + D-tagatose 1,6-bisphosphate + IDP ⇌ ITP(3-) + D-tagatofuranose 6-phosphate(2-)  (intracellular)
   Genes: Thethe_00748 or Thethe_01997

22. ATP:alpha-D-glucose 6-phosphotransferase, EC 2.7.1.1, 2.7.1.2
   H(+) + alpha-D-glucose 6-phosphate(2-) + ADP ⇌ ATP + alpha-D-glucose  (intracellular)
   Genes: Thethe_00073 or Thethe_00638 or Thethe_01906

23. alpha-D-Glucose 6-phosphate phosphohydrolase, EC 3.1.3.9
   H2O + alpha-D-glucose 6-phosphate(2-) ⇌ phosphate + alpha-D-glucose  (intracellular)
   Genes: Thethe_00073 or Thethe_00638 or Thethe_01906

24. Protein-N(pai)-phosphohistidine:sugar N(pai)-phosphotransferase, EC 2.7.1.69
   2 H(+) + galactitol 1-phosphate + Protein histidine ⇌ galactitol + Protein N(pi)-phospho-L-histidine  (intracellular)
   Genes: Thethe_01919 or Thethe_01920 or Thethe_01921

25. Protein-N(pai)-phosphohistidine:N-Acetyl-D-galactosamine N(pai)-phosphotransferase, EC 2.7.1.69
   2 H(+) + Protein histidine + N-acetyl-D-galactosamine 6-phosphate ⇌ N-acetyl-D-galactosamine + Protein N(pi)-phospho-L-histidine  (intracellular)
   Genes: Thethe_02003 or Thethe_02004 or Thethe_02005 or Thethe_02006

26. Protein-N(pai)-phosphohistidine:D-Galactosamine N(pai)-phosphotransferase, EC 2.7.1.69
   2 H(+) + D-galactosamine 6-phosphate + Protein histidine ⇌ Protein N(pi)-phospho-L-histidine + D-Chondrosamine  (intracellular)
   Genes: Thethe_02003

27. D-tagatose 1,6-bisphosphate D-glyceraldehyde-3-phosphate-lyase (glycerone-phosphate-forming), EC 4.1.2.40
   D-tagatose 1,6-bisphosphate ⇌ D-glyceraldehyde 3-phosphate + glycerone phosphate  (intracellular)
   Genes: Thethe_01998

28. D-Galactonate hydro-lyase, EC 4.2.1.6
   D-galactonate ⇌ 2-dehydro-3-deoxy-D-galactonate + H2O  (intracellular)
   Genes: Thethe_01918

Subsystem: Galactose metabolism